iJL197 (jclachance/iJL208): Membrane Lipid Metabolism
Organism: an organism or community that the file does not name
17 reactions and 13 genes.

reaction | equation | compartment | EC | gene rule | PMID
Phosphatidate cytidylyltransferase (C18:0,C18:0) | CTP + H+ + 1,2-dioctadecanoyl-sn-glycerol 3-phosphate/Phosphatidic acid → CDPdiacylglycerol + Diphosphate | cytosol | - | cdsA | -
CDP-diacylglycerol: myo-inositol 3-phosphatidyltransferase | CDPdiacylglycerol + Myo-Inositol ⇌ CMP + 2 H+ + 1-Phosphatidyl-D-myo-inositol | cytosol | - | - | -
Phosphatidylinositol kinase (Lumped Mesoplama florum) | 3 ATP + 1-Phosphatidyl-D-myo-inositol → 3 ADP + 3 H+ + Phosphatidylinositol 3,4,5-triphosphate | cytosol | - | Mfl616 | -
Lysophospholipase (Mesoplama florum) | H2O + Phosphatidylinositol 3,4,5-triphosphate → H+ + LysoPhosphatidylinositol 3,4,5-triphosphate + Octadecanoate (n-C18:0) | cytosol | - | Mfl099 or Mfl315 or Mfl325 or Mfl474 | -
Acyl-[acyl-carrier-protein] synthetase (n-C18:0) | acyl carrier protein + ATP + Octadecanoate (n-C18:0) ⇌ AMP + Octadecanoyl-ACP (n-C18:0ACP) + Diphosphate | cytosol | 6.2.1.20 | Mfl607 | -
Diacylglycerol acyltransferase | 1,2-Diacyl-sn-glycerol + Octadecanoyl-ACP (n-C18:0ACP) ⇌ acyl carrier protein + Triacylglycerol (Mesoplasma florum) | cytosol | - | - | -
[acyl-carrier-protein] phosphodiesterase | acyl carrier protein + H2O → apoprotein + H+ + Pantetheine 4'-phosphate | cytosol | 3.1.4.14 | acpD | -
acyl-carrier protein synthase | apoprotein + CoA → acyl carrier protein + H+ + Adenosine 3',5'-bisphosphate | cytosol | 2.7.8.7 | acpS | -
Cardiolipin Synthase | CDPdiacylglycerol + Phosphatidylglycerol → Cardiolipin + CMP + H+ | cytosol | - | Mfl626 | -
Phosphatidylglycerol synthase | CDPdiacylglycerol + Glycerol 3-phosphate → CMP + H+ + Phosphatidylglycerophosphate | cytosol | - | pgsA | -
Phosphatidylglycerol phosphate phosphatase | H2O + Phosphatidylglycerophosphate → Phosphatidylglycerol + Phosphate | cytosol | - | Mfl465 | -
Phosphatidylserine synthase (Mesoplasma florum) | CDPdiacylglycerol + L-Serine → CMP + H+ + Phosphatidylserine | cytosol | - | - | -
Ceramide transport | N-acylsphingosine/Ceramide [cytosol] ⇌ N-acylsphingosine/Ceramide [extracellular space] | several | - | - | -
Choline kinase | ATP + Choline ⇌ ADP + Choline phosphate + H+ | cytosol | 2.7.1.32 | Mfl376 | -
Choline phosphate cytididyltransferase | Choline phosphate + CTP + H+ ⇌ CDPcholine + Diphosphate | cytosol | 2.7.7.15 | - | -
Diacylglycerol cholinephosphotransferase | 1,2-Diacyl-sn-glycerol + CDPcholine ⇌ CMP + H+ + Phosphatidylcholine | cytosol | - | - | -
Sphingomyelin synthase | N-acylsphingosine/Ceramide + Phosphatidylcholine ⇌ 1,2-Diacyl-sn-glycerol + Sphingomyelin betaine | cytosol | - | - | -

Genes: Mfl607, acpS, acpD, cdsA, Mfl376, Mfl626, Mfl099, Mfl315, Mfl325, Mfl474, Mfl465, pgsA, Mfl616